Cofactor and Prosthetic Group Biosynthesis in an organism or community that the file does not name
Subsystem of NT5008 (franciscozorrilla/melanie_screen_GEMs), a genome-scale metabolic model of an organism or community that the file does not name. It holds 107 reactions and 61 genes.
The model file names no subsystems; reactions are grouped by the subsystem or pathway that their identifiers have in BiGG, VMH, KEGG or MetaCyc, so a group may be only a fragment of its pathway.

1. S-adenosylmethione:2-demethylmenaquinone methyltransferase (AMMQT8_2)
   2-Demethylmenaquinone 8 + S-Adenosyl-L-methionine => S-Adenosyl-L-homocysteine + H+ + Menaquinone 8  (cytosol)
   Genes: NZ_AAXG02000009_1_29

2. L-aspartate oxidase (ASPO4)
   L-Aspartate + Menaquinone 8 => H+ + Iminoaspartate + Menaquinol 8  (cytosol)
   Genes: NZ_AAXG02000047_1_175

3. Quinolinate synthase (QULNS), EC 2.5.1.72
   Dihydroxyacetone phosphate + Iminoaspartate => 2 H2O + Phosphate + Quinolinate  (cytosol)

4. Nicotinate-nucleotide diphosphorylase (carboxylating) (NNDPR), EC 2.4.2.19
   2 H+ + 5-Phospho-alpha-D-ribose 1-diphosphate + Quinolinate => CO2 + Nicotinate D-ribonucleotide + Diphosphate  (cytosol)

5. L-aspartate oxidase (ASPO3)
   L-Aspartate + Ubiquinone-8 => H+ + Iminoaspartate + Ubiquinol-8  (cytosol)
   Genes: NZ_AAXG02000047_1_175

6. L-aspartate oxidase (ASPO5), EC 1.5.99
   L-Aspartate + Fumarate => H+ + Iminoaspartate + Succinate  (cytosol)
   Genes: NZ_AAXG02000047_1_175

7. L-aspartate oxidase (ASPO6), EC 1.4.3.16
   L-Aspartate + O2 => H+ + Hydrogen peroxide + Iminoaspartate  (cytosol)
   Genes: NZ_AAXG02000047_1_175

8. Biotin synthase (BTS3r), EC 2.8.1.6
   Dethiobiotin + 2 Sulfur <=> Biotin + Hydrogen sulfide  (cytosol)

9. Cyclic pyranopterin monophosphate synthase (CPMPS), EC 4.1.99.18
   GTP + H2O => Cyclic pyranopterin monophosphate + Diphosphate  (cytosol)
   Genes: NZ_AAXG02000002_1_22

10. Molybdopterin synthase (MPTS)
   Cyclic pyranopterin monophosphate + Cu2+ + 2 MoaD Protein with thiocarboxylate => 5 H+ + 2 MoaD Protein with carboxylate + Molybdopterin  (cytosol)

11. Molybdopterin synthase sulfurylase (MPTSS)
   ATP + H+ + MoaD Protein with carboxylate => MoaD Protein with bound AMP + Diphosphate  (cytosol)
   Genes: NZ_AAXG02000042_1_73

12. MoaD sulfuration (nadh, assumed) (MOADSUx)
   IscS with bound sulfur + MoaD Protein with bound AMP + NADH => AMP + IscS sulfur acceptor protein + MoaD Protein with thiocarboxylate + NAD+  (cytosol)
   Genes: NZ_AAXG02000001_1_80

13. ISC Cysteine desulfuration (ICYSDS)
   L-Cysteine + IscS sulfur acceptor protein => L-Alanine + IscS with bound sulfur  (cytosol)
   Genes: NZ_AAXG02000001_1_80

14. Alanine transaminase (ALATA_L2)
   L-Alanine + Pyridoxal 5'-phosphate => Pyridoxamine 5'-phosphate + Pyruvate  (cytosol)
   Genes: NZ_AAXG02000012_1_203

15. Hypothetical enyme (HYPOE), EC 3.1.3.74
   H2O + Pyridoxamine 5'-phosphate => Phosphate + Pyridoxamine  (cytosol)

16. Pyridoxamine kinase (PYDAMK), EC 2.7.1.35
   ATP + Pyridoxamine => ADP + H+ + Pyridoxamine 5'-phosphate  (cytosol)
   Genes: NZ_AAXG02000001_1_75

17. Pyridoxamine 5'-phosphate oxidase (PYAM5PO), EC 1.4.3.5
   H2O + O2 + Pyridoxamine 5'-phosphate => Hydrogen peroxide + Ammonium + Pyridoxal 5'-phosphate  (cytosol)
   Genes: NZ_AAXG02000045_1_47

18. D-alanine transaminase (ALATA_D2)
   D-Alanine + Pyridoxal 5'-phosphate => Pyridoxamine 5'-phosphate + Pyruvate  (cytosol)
   Genes: NZ_AAXG02000012_1_203

19. 1-deoxy-D-xylulose 5-phosphate synthase (DXPS), EC 2.2.1.7
   Glyceraldehyde 3-phosphate + H+ + Pyruvate => CO2 + 1-deoxy-D-xylulose 5-phosphate  (cytosol)
   Genes: NZ_AAXG02000012_1_134

20. 1-deoxy-D-xylulose reductoisomerase (DXPRIi), EC 1.1.1.267
   1-deoxy-D-xylulose 5-phosphate + H+ + NADPH => 2-C-methyl-D-erythritol 4-phosphate + NADP+  (cytosol)
   Genes: NZ_AAXG02000042_1_55

21. 2-C-methyl-D-erythritol 4-phosphate cytidylyltransferase (MEPCT), EC 2.7.7.60
   2-C-methyl-D-erythritol 4-phosphate + CTP + H+ => 4-(cytidine 5'-diphospho)-2-C-methyl-D-erythritol + Diphosphate  (cytosol)
   Genes: NZ_AAXG02000012_1_65

22. 4-(cytidine 5'-diphospho)-2-C-methyl-D-erythritol kinase (CDPMEK), EC 2.7.1.148
   4-(cytidine 5'-diphospho)-2-C-methyl-D-erythritol + ATP => 2-phospho-4-(cytidine 5'-diphospho)-2-C-methyl-D-erythritol + ADP + H+  (cytosol)
   Genes: NZ_AAXG02000032_1_275

23. 2-C-methyl-D-erythritol 2,4-cyclodiphosphate synthase (MECDPS), EC 4.6.1.12
   2-phospho-4-(cytidine 5'-diphospho)-2-C-methyl-D-erythritol => 2-C-methyl-D-erythritol 2,4-cyclodiphosphate + CMP  (cytosol)
   Genes: NZ_AAXG02000012_1_66

24. 2C-methyl-D-erythritol 2,4 cyclodiphosphate dehydratase (MECDPDH2)
   2-C-methyl-D-erythritol 2,4-cyclodiphosphate + NADH => 1-hydroxy-2-methyl-2-(E)-butenyl 4-diphosphate + H2O + NAD+  (cytosol)
   Genes: NZ_AAXG02000010_1_209 or NZ_AAXG02000042_1_53

25. 1-hydroxy-2-methyl-2-(E)-butenyl 4-diphosphate reductase (dmpp) (DMPPS), EC 1.17.1.2
   H+ + 1-hydroxy-2-methyl-2-(E)-butenyl 4-diphosphate + NADH => Dimethylallyl diphosphate + H2O + NAD+  (cytosol)
   Genes: NZ_AAXG02000012_1_63

26. Dimethylallyltranstransferase (DMATT), EC 2.5.1.1
   Dimethylallyl diphosphate + Isopentenyl diphosphate => Geranyl diphosphate + Diphosphate  (cytosol)
   Genes: NZ_AAXG02000012_1_136

27. Geranyltranstransferase (GRTT), EC 2.5.1.10
   Geranyl diphosphate + Isopentenyl diphosphate => Farnesyl diphosphate + Diphosphate  (cytosol)
   Genes: NZ_AAXG02000012_1_136

28. Octaprenyl pyrophosphate synthase (OCTDPS), EC 2.5.1.90
   Farnesyl diphosphate + 5 Isopentenyl diphosphate => All-trans-Octaprenyl diphosphate + 5 Diphosphate  (cytosol)

29. 1,4-dihydroxy-2-naphthoate octaprenyltransferase (DHNAOT4), EC 2.5.1.74
   1,4-Dihydroxy-2-naphthoate + H+ + All-trans-Octaprenyl diphosphate => 2-Demethylmenaquinol 8 + CO2 + Diphosphate  (cytosol)

30. S-adenosylmethione:2-demthylmenaquinole methyltransferase (menaquinone 8) (AMMQLT8), EC 2.1.1.163
   2-Demethylmenaquinol 8 + S-Adenosyl-L-methionine => S-Adenosyl-L-homocysteine + H+ + Menaquinol 8  (cytosol)
   Genes: NZ_AAXG02000009_1_29

31. Undecaprenyl diphosphate synthase (UDCPDPS), EC 2.5.1, 2.5.1.31, 2.5.1.
   Farnesyl diphosphate + 8 Isopentenyl diphosphate => 8 Diphosphate + Undecaprenyl diphosphate  (cytosol)
   Genes: NZ_AAXG02000042_1_57

32. 1-hydroxy-2-methyl-2-(E)-butenyl 4-diphosphate reductase (ipdp) (IPDPS), EC 1.17.1.2
   H+ + 1-hydroxy-2-methyl-2-(E)-butenyl 4-diphosphate + NADH => H2O + Isopentenyl diphosphate + NAD+  (cytosol)
   Genes: NZ_AAXG02000012_1_63

33. Pyridoxine 5'-phosphate synthase (PDX5PS)
   1-deoxy-D-xylulose 5-phosphate + NAD+ + O-Phospho-4-hydroxy-L-threonine => CO2 + H+ + 2 H2O + NADH + Pyridoxine 5'-phosphate + Phosphate  (cytosol)
   Genes: NZ_AAXG02000047_1_66

34. Pyridoxine 5'-phosphate oxidase (PDX5POi), EC 1.4.3.5
   O2 + Pyridoxine 5'-phosphate => Hydrogen peroxide + Pyridoxal 5'-phosphate  (cytosol)
   Genes: NZ_AAXG02000045_1_47

35. Pyridoxal 5-phosphate phosphatase (PYDXPP), EC 3.1.3.74
   H2O + Pyridoxal 5'-phosphate => Phosphate + Pyridoxal  (cytosol)
   Genes: NZ_AAXG02000057_1_3

36. Pyridoxal kinase (PYDXK), EC 2.7.1.35
   ATP + Pyridoxal => ADP + H+ + Pyridoxal 5'-phosphate  (cytosol)
   Genes: NZ_AAXG02000001_1_75

37. Pyridoxine 5-phosphate phosphatase (PDXPP), EC 3.1.3.74
   H2O + Pyridoxine 5'-phosphate => Phosphate + Pyridoxine  (cytosol)
   Genes: NZ_AAXG02000057_1_3

38. Pyridoxine kinase (PYDXNK), EC 2.7.1.35
   ATP + Pyridoxine => ADP + H+ + Pyridoxine 5'-phosphate  (cytosol)
   Genes: NZ_AAXG02000001_1_75

39. Pyridoxine 5'-phosphate oxidase (anaerboic (PDX5PO2)
   NAD+ + Pyridoxine 5'-phosphate => H+ + NADH + Pyridoxal 5'-phosphate  (cytosol)

40. ISC [2Fe-2S] regeneration (I2FE2SR)
   [2Fe-1S] desulfurated iron-sulfur cluster + IscS with bound sulfur + IscU scaffold protein => 4 H+ + IscS sulfur acceptor protein + IscU with bound [2Fe-2S] cluster  (cytosol)
   Genes: NZ_AAXG02000001_1_79 or (NZ_AAXG02000001_1_79 and NZ_AAXG02000001_1_80)

41. ISC [2Fe-2S] Synthesis II (I2FE2SS2)
   FADH2 + 2 Fe2+ + 2 IscS with bound sulfur + IscU with bound [2Fe-2S] cluster => FAD + 6 H+ + 2 IscS sulfur acceptor protein + IscU with two bound [2Fe-2S] clusters  (cytosol)
   Genes: NZ_AAXG02000001_1_79 or (NZ_AAXG02000001_1_79 and NZ_AAXG02000001_1_80)

42. ISC [4Fe-4S] Reduction (I4FE4SR)
   FADH2 + 2 H+ + IscU with two bound [2Fe-2S] clusters => FAD + IscU with bound [4Fe-4S] cluster  (cytosol)
   Genes: NZ_AAXG02000001_1_79 or (NZ_AAXG02000001_1_79 and NZ_AAXG02000001_1_80)

43. ISC [4Fe-4S] Transfer (I4FE4ST)
   4 H+ + IscU with bound [4Fe-4S] cluster => [4Fe-4S] iron-sulfur cluster + IscU scaffold protein  (cytosol)
   Genes: NZ_AAXG02000001_1_79 or (NZ_AAXG02000001_1_79 and NZ_AAXG02000001_1_80)

44. Lipoate synthase (LIPOS)
   [4Fe-4S] iron-sulfur cluster + 2 S-Adenosyl-L-methionine + H+ + NAD+ + Octanoate (protein bound) => [2Fe-2S] iron-sulfur cluster + 2 5'-Deoxyadenosine + 2 Fe2+ + Lipoate (protein bound) + 2 L-Methionine + NADH  (cytosol)

45. Biotin synthase (BTS5)
   [2Fe-2S] iron-sulfur cluster + S-Adenosyl-L-methionine + Dethiobiotin => [2Fe-1S] desulfurated iron-sulfur cluster + Biotin + 5'-Deoxyadenosine + H+ + L-Methionine  (cytosol)

46. 5'-deoxyadenosine nuclosidase (5DOAN)
   5'-Deoxyadenosine + H2O => 5'-deoxyribose + Adenine  (cytosol)

47. Ferrochelatase (FCLT), EC 4.99.1.1
   Fe2+ + Protoporphyrin => 2 H+ + Protoheme  (cytosol)

48. Sirohydrochlorin ferrochelatase (SHCHF), EC 4.99.1.4
   Fe2+ + Sirohydrochlorin => 3 H+ + Siroheme  (cytosol)
   Genes: NZ_AAXG02000007_1_145

49. ISC [2Fe-2S] Transfer (I2FE2ST)
   4 H+ + IscU with bound [2Fe-2S] cluster => [2Fe-2S] iron-sulfur cluster + IscU scaffold protein  (cytosol)
   Genes: NZ_AAXG02000001_1_79 or (NZ_AAXG02000001_1_79 and NZ_AAXG02000001_1_80)

50. Molybdopterin adenylyltransferase (MPTAT), EC 2.7.7.75
   ATP + H+ + Molybdopterin => Adenylated molybdopterin + Diphosphate  (cytosol)
   Genes: NZ_AAXG02000055_1_2

51. Molybdenum cofactor synthase (MOCOS)
   2 H+ + Molybdate + Adenylated molybdopterin => AMP + Cu2+ + H2O + Molybdenum cofactor  (cytosol)

52. Molybdopterin guanine dinucleotide synthase (MOGDS)
   GTP + H+ + Molybdenum cofactor => Molybdopterin guanine dinucleotide + Diphosphate  (cytosol)
   Genes: NZ_AAXG02000010_1_170

53. Dihydrofolate synthase (DHFS), EC 6.3.2.17
   ATP + Dihydropteroate + L-Glutamate => ADP + 7,8-Dihydrofolate + H+ + Phosphate  (cytosol)

54. Dihydrofolate reductase (DHFR), EC 1.5.1.3
   7,8-Dihydrofolate + H+ + NADPH <=> NADP+ + 5,6,7,8-Tetrahydrofolate  (cytosol)
   Genes: NZ_AAXG02000047_1_149 or NZ_AAXG02000049_1_44

55. 1,4-dihydroxy-2-napthoyl-CoA synthase (DHNCOAS)
   H+ + O-Succinylbenzoyl-CoA => 1,4-dihydroxy-2-napthoyl-CoA + H2O  (cytosol)

56. 1,4-dihydroxy-2-napthoyl-CoA thioesterase (DHNCOAT)
   1,4-dihydroxy-2-napthoyl-CoA + H2O => CoA + 1,4-Dihydroxy-2-naphthoate + H+  (cytosol)
   Genes: NZ_AAXG02000004_1_71

57. Erythrose 4-phosphate dehydrogenase (E4PD), EC 1.2.1.72
   D-Erythrose 4-phosphate + H2O + NAD+ <=> 4-Phospho-D-erythronate + 2 H+ + NADH  (cytosol)
   Genes: NZ_AAXG02000019_1_74

58. Erythronate 4-phosphate (4per) dehydrogenase (PERD), EC 1.1.1.290
   4-Phospho-D-erythronate + NAD+ <=> H+ + NADH + 2-Oxo-3-hydroxy-4-phosphobutanoate  (cytosol)

59. O-Phospho-4-hydroxy-L-threonine:2-oxoglutarate aminotransferase (OHPBAT), EC 2.6.1.52
   L-Glutamate + 2-Oxo-3-hydroxy-4-phosphobutanoate <=> 2-Oxoglutarate + O-Phospho-4-hydroxy-L-threonine  (cytosol)
   Genes: NZ_AAXG02000019_1_22

60. 4-Hydroxy-L-threonine synthase (4HTHRS), EC 4.2.3.1
   H2O + O-Phospho-4-hydroxy-L-threonine => 4-Hydroxy-L-threonine + Phosphate  (cytosol)
   Genes: NZ_AAXG02000012_1_44 or NZ_AAXG02000034_1_62

61. 4-Hydroxy-L-threonine kinase (4HTHRK), EC 2.7.1
   4-Hydroxy-L-threonine + ATP => ADP + H+ + O-Phospho-4-hydroxy-L-threonine  (cytosol)

62. GDP diphosphokinase (GDPDPK), EC 2.7.6.5
   ATP + GDP => AMP + H+ + Guanosine 3',5'-bis(diphosphate)  (cytosol)
   Genes: NZ_AAXG02000005_1_125

63. Guanosine-3',5'-bis(diphosphate) 3'-diphosphatase (PPGPPDP), EC 3.1.7.2
   H2O + Guanosine 3',5'-bis(diphosphate) => GDP + Diphosphate  (cytosol)

64. Glutathione oxidoreductase (GTHOr), EC 1.8.1.7
   Oxidized glutathione + H+ + NADPH <=> 2 Reduced glutathione + NADP+  (cytosol)

65. Formaldehyde glutathione ligase (spontaneous) (FALGTHLs), EC 4.4.1.22
   Formaldehyde + Reduced glutathione <=> Hydroxymethylglutathione  (cytosol)
   Genes: none (spontaneous)

66. Formaldehyde dehydrogenase (FALDH2), EC 1.1.1, 1.1.1.284
   Hydroxymethylglutathione + NAD+ <=> S-Formylglutathione + H+ + NADH  (cytosol)

67. S-Formylglutathione hydralase (SFGTHi), EC 3.1.2.12
   S-Formylglutathione + H2O => Formate + Reduced glutathione + H+  (cytosol)
   Genes: NZ_AAXG02000010_1_20

68. Glutathione hydralase (periplasmic) (GTHRDHpp), EC 3.4.19, 3.4.19.13
   Reduced glutathione + H2O => Cys-Gly + L-Glutamate  (periplasm)

69. GTP cyclohydrolase I (GTPCI), EC 3.5.4.16
   GTP + H2O => 2-Amino-4-hydroxy-6-(erythro-1,2,3-trihydroxypropyl)dihydropteridine triphosphate + Formate + H+  (cytosol)

70. Dihydroneopterin triphosphate pyrophosphatase (DNTPPA), EC 3.6.1.67
   2-Amino-4-hydroxy-6-(erythro-1,2,3-trihydroxypropyl)dihydropteridine triphosphate + H2O => Dihydroneopterin monophosphate + H+ + Diphosphate  (cytosol)
   Genes: NZ_AAXG02000028_1_71

71. Dihydroneopterin monophosphate dephosphorylase (DNMPPA), EC 3.6.1.-
   Dihydroneopterin monophosphate + H2O => Dihydroneopterin + Phosphate  (cytosol)
   Genes: NZ_AAXG02000028_1_71

72. GTP diphosphokinase (GTPDPK), EC 2.7.6.5
   ATP + GTP => AMP + Guanosine 3'-diphosphate 5'-triphosphate + H+  (cytosol)
   Genes: NZ_AAXG02000005_1_125

73. Guanosine-5'-triphosphate,3'-diphosphate diphosphatase (GTPDPDP), EC 3.6.1.40
   Guanosine 3'-diphosphate 5'-triphosphate + H2O => H+ + Phosphate + Guanosine 3',5'-bis(diphosphate)  (cytosol)
   Genes: NZ_AAXG02000028_1_79

74. Lipoyl(octanoyl) transferase (LIPOCT)
   H+ + Octanoyl-ACP (n-C8:0ACP) => Acyl carrier protein + Octanoate (protein bound)  (cytosol)

75. 3-methyl-2-oxobutanoate hydroxymethyltransferase (MOHMT), EC 2.1.2.11
   3-Methyl-2-oxobutanoate + H2O + 5,10-Methylenetetrahydrofolate => 2-Dehydropantoate + 5,6,7,8-Tetrahydrofolate  (cytosol)

76. 2-dehydropantoate 2-reductase (DPR), EC 1.1.1.169
   2-Dehydropantoate + H+ + NADPH => NADP+ + (R)-Pantoate  (cytosol)
   Genes: NZ_AAXG02000001_1_109

77. Pantothenate synthase (PANTS), EC 6.3.2.1
   Beta-Alanine + ATP + (R)-Pantoate => AMP + H+ + (R)-Pantothenate + Diphosphate  (cytosol)

78. Pantothenate kinase (PNTK), EC 2.7.1.33
   ATP + (R)-Pantothenate => D-4'-Phosphopantothenate + ADP + H+  (cytosol)
   Genes: NZ_AAXG02000007_1_89 or NZ_AAXG02000042_1_28

79. Phosphopantothenate-cysteine ligase (PPNCL2), EC 6.3.2.5
   D-4'-Phosphopantothenate + CTP + L-Cysteine => N-((R)-4-Phosphopantothenoyl)-L-cysteine + CMP + H+ + Diphosphate  (cytosol)
   Genes: NZ_AAXG02000041_1_18

80. Phosphopantothenoylcysteine decarboxylase (PPCDC), EC 4.1.1.36
   N-((R)-4-Phosphopantothenoyl)-L-cysteine + H+ => CO2 + Pantetheine 4'-phosphate  (cytosol)
   Genes: NZ_AAXG02000041_1_18

81. Pantetheine-phosphate adenylyltransferase (PTPATi), EC 2.7.7.3
   ATP + H+ + Pantetheine 4'-phosphate => Dephospho-CoA + Diphosphate  (cytosol)
   Genes: NZ_AAXG02000032_1_254

82. Dephospho-CoA kinase (DPCOAK), EC 2.7.1.24
   ATP + Dephospho-CoA => ADP + CoA + H+  (cytosol)
   Genes: NZ_AAXG02000041_1_32

83. NAD diphosphatase (NADDP), EC 3.6.1.9
   H2O + NAD+ => AMP + 2 H+ + NMN  (cytosol)
   Genes: NZ_AAXG02000012_1_119

84. Nicotinamide-nucleotide adenylyltransferase (NMNAT), EC 2.7.7.18
   ATP + H+ + NMN => NAD+ + Diphosphate  (cytosol)
   Genes: NZ_AAXG02000053_1_13

85. NAD kinase (NADK), EC 2.7.1.23
   ATP + NAD+ => ADP + H+ + NADP+  (cytosol)
   Genes: NZ_AAXG02000012_1_132

86. NAD nucleosidase (NADN), EC 3.5.1.-
   H2O + NAD+ => ADPribose + H+ + Nicotinamide  (cytosol)

87. Nicotinamidase (NNAM), EC 3.5.1.19
   H2O + Nicotinamide => Nicotinate + Ammonium  (cytosol)
   Genes: NZ_AAXG02000010_1_93 or NZ_AAXG02000015_1_8

88. NAD synthase (nh3) (NADS1), EC 6.3.1.5
   ATP + Deamino-NAD+ + Ammonium => AMP + H+ + NAD+ + Diphosphate  (cytosol)
   Genes: NZ_AAXG02000001_1_94

89. Riboflavin kinase (RBFK), EC 2.7.1.26
   ATP + Riboflavin => ADP + FMN + H+  (cytosol)
   Genes: NZ_AAXG02000011_1_26

90. FMN adenylyltransferase (FMNAT), EC 2.7.7.2
   ATP + FMN + H+ => FAD + Diphosphate  (cytosol)
   Genes: NZ_AAXG02000011_1_26

91. FMN reductase (FMNRx), EC 1.5.1.42
   FMN + H+ + NADH => Reduced FMN + NAD+  (cytosol)
   Genes: NZ_AAXG02000008_1_10

92. Ribosylnicotinamide kinase (RNMK), EC 2.7.1.22
   ATP + N Ribosylnicotinamide C11H15N2O5 => ADP + H+ + NMN  (cytosol)
   Genes: NZ_AAXG02000016_1_130

93. Thiamine kinase (TMK), EC 2.7.1.89
   ATP + Thiamin => ADP + H+ + Thiamin monophosphate  (cytosol)
   Genes: NZ_AAXG02000006_1_71

94. Thiamine-phosphate kinase (TMPK), EC 2.7.4.16
   ATP + Thiamin monophosphate => ADP + Thiamine diphosphate  (cytosol)

95. Chorismate pyruvate lyase (CHRPL), EC 4.1.3.40
   Chorismate => 4-Hydroxybenzoate + Pyruvate  (cytosol)

96. Coproporphyrinogen oxidase (O2 required) (CPPPGO), EC 1.3.3.3
   Coproporphyrinogen III + 2 H+ + O2 => 2 CO2 + 2 H2O + Protoporphyrinogen IX  (cytosol)
   Genes: NZ_AAXG02000005_1_28 or NZ_AAXG02000010_1_27

97. Protoporphyrinogen oxidase (aerobic) (PPPGO), EC 1.3.3.4
   1.5 O2 + Protoporphyrinogen IX => 3 H2O + Protoporphyrin  (cytosol)
   Genes: NZ_AAXG02000015_1_48

98. Glutamate-1-semialdehyde aminotransferase (G1SAT), EC 5.4.3.8
   L-Glutamate 1-semialdehyde <=> 5-Amino-4-oxopentanoate  (cytosol)
   Genes: NZ_AAXG02000007_1_141

99. Porphobilinogen synthase (PPBNGS), EC 4.2.1.24
   2 5-Amino-4-oxopentanoate => H+ + 2 H2O + Porphobilinogen  (cytosol)
   Genes: NZ_AAXG02000007_1_142

100. Hydroxymethylbilane synthase (HMBS), EC 4.3.1.8
   H2O + 4 Porphobilinogen => Hydroxymethylbilane + 4 Ammonium  (cytosol)
   Genes: NZ_AAXG02000007_1_144

101. Uroporphyrinogen-III synthase (UPP3S), EC 4.2.1.75
   Hydroxymethylbilane => H2O + Uroporphyrinogen III  (cytosol)
   Genes: NZ_AAXG02000007_1_143

102. Uroporphyrinogen methyltransferase (UPP3MT), EC 2.1.1.107
   2 S-Adenosyl-L-methionine + Uroporphyrinogen III => 2 S-Adenosyl-L-homocysteine + Dihydrosirohydrochlorin + H+  (cytosol)
   Genes: NZ_AAXG02000007_1_143 or NZ_AAXG02000007_1_145

103. Sirohydrochlorin dehydrogenase (NAD) (SHCHD2), EC 1.3.1.76
   Dihydrosirohydrochlorin + NAD+ => H+ + NADH + Sirohydrochlorin  (cytosol)
   Genes: NZ_AAXG02000007_1_145

104. SHCHD3
   Dihydrosirohydrochlorin + NAD+ => H+ + NADH + Sirohydrochlorin 2  (cytosol)
   Genes: NZ_AAXG02000007_1_145

105. Uroporphyrinogen decarboxylase (uroporphyrinogen III) (UPPDC1), EC 4.1.1.37
   4 H+ + Uroporphyrinogen III => 4 CO2 + Coproporphyrinogen III  (cytosol)

106. Glutamyl-tRNA reductase (GLUTRR), EC 1.2.1.70
   L-Glutamyl-tRNA(Glu) + H+ + NADPH => L-Glutamate 1-semialdehyde + NADP+ + TRNA (Glu)  (cytosol)
   Genes: NZ_AAXG02000007_1_146

107. Glutamyl-tRNA synthetase (GLUTRS), EC 6.1.1.24
   ATP + L-Glutamate + TRNA (Glu) => AMP + L-Glutamyl-tRNA(Glu) + Diphosphate  (cytosol)
   Genes: NZ_AAXG02000042_1_37 or NZ_AAXG02000055_1_1

Genes: NZ_AAXG02000012_1_44, NZ_AAXG02000034_1_62, NZ_AAXG02000012_1_203, NZ_AAXG02000009_1_29, NZ_AAXG02000047_1_175, NZ_AAXG02000032_1_275, NZ_AAXG02000002_1_22, NZ_AAXG02000005_1_28, NZ_AAXG02000010_1_27, NZ_AAXG02000047_1_149, NZ_AAXG02000049_1_44, NZ_AAXG02000004_1_71, NZ_AAXG02000012_1_136, NZ_AAXG02000012_1_63, NZ_AAXG02000028_1_71, NZ_AAXG02000041_1_32, NZ_AAXG02000001_1_109, NZ_AAXG02000042_1_55, NZ_AAXG02000012_1_134, NZ_AAXG02000019_1_74, NZ_AAXG02000011_1_26, NZ_AAXG02000008_1_10, NZ_AAXG02000007_1_141, NZ_AAXG02000005_1_125, NZ_AAXG02000007_1_146, NZ_AAXG02000042_1_37, NZ_AAXG02000055_1_1, NZ_AAXG02000028_1_79, NZ_AAXG02000007_1_144, NZ_AAXG02000001_1_79, NZ_AAXG02000001_1_80, NZ_AAXG02000010_1_209, NZ_AAXG02000042_1_53, NZ_AAXG02000012_1_66, NZ_AAXG02000012_1_65, NZ_AAXG02000010_1_170, NZ_AAXG02000055_1_2, NZ_AAXG02000042_1_73, NZ_AAXG02000012_1_119, NZ_AAXG02000012_1_132, NZ_AAXG02000001_1_94, NZ_AAXG02000053_1_13, NZ_AAXG02000010_1_93, NZ_AAXG02000015_1_8, NZ_AAXG02000019_1_22, NZ_AAXG02000045_1_47, NZ_AAXG02000047_1_66, NZ_AAXG02000057_1_3, NZ_AAXG02000007_1_89, NZ_AAXG02000042_1_28, NZ_AAXG02000007_1_142, NZ_AAXG02000041_1_18, NZ_AAXG02000015_1_48, NZ_AAXG02000032_1_254, NZ_AAXG02000001_1_75, NZ_AAXG02000016_1_130, NZ_AAXG02000010_1_20, NZ_AAXG02000007_1_145, NZ_AAXG02000006_1_71, NZ_AAXG02000042_1_57, NZ_AAXG02000007_1_143